28131.7 (emmamglass/Bacterial_Pathogens_GENRE_Database): Biotin metabolism
Organism: Prevotella intermedia
3 reactions and 2 genes.
The model file names no subsystems; reactions are grouped by the subsystem or pathway that their identifiers have in BiGG, VMH, KEGG or MetaCyc, so a group may be only a fragment of its pathway.
Gene identifiers with a prefix, such as pit:PIN17_A1483, appear to be sequence matches in KEGG and can belong to other species.

- Pimeloyl-CoA + L-Alanine + H+ <-> 8-Amino-7-oxononanoate + CoA + CO2 in the cytosol. 6-Carboxyhexanoyl-Coa:L-Alanine C-Carboxyhexanoyltransferase (Decarboxylating) (EC 2.3.1.47), encoded by pit:PIN17_A1483.
- BIOT + ATP -> Biotinyl-5-AMP + PPi in the cytosol. Biotin:CoA ligase (AMP-forming) (EC 6.2.1.11, 6.3.4.10, 6.3.4.11), encoded by pit:PIN17_A1945.
- Apo-[carboxylase] + Biotinyl-5-AMP <-> Holo-[carboxylase] + AMP + 2 H+ in the cytosol. Biotinyl-5'-AMP:apo-[carboxylase] ligase (AMP-forming) (EC 6.3.4.10, 6.3.4.11, 6.3.4.15), encoded by pit:PIN17_A1945.